One subsystem of AGORA2 Bacillus toyonensis BAG1O 2, a genome-scale metabolic model of Bacillus toyonensis BAG1O 2, version 2.01: 4 reactions and 4 genes.

reaction | equation | compartment | EC | gene rule | PMID
Dimethylallyltranstransferase | Dimethylallyl diphosphate + Isopentenyl diphosphate => Geranyl diphosphate + Diphosphate | cytosol | 2.5.1.1 | unknown genes and Bacillus_toyonensis_BAG1O_2__.RAST.CDS.1349 | -
Geranyltranstransferase | Geranyl diphosphate + Isopentenyl diphosphate => Farnesyl diphosphate + Diphosphate | cytosol | 2.5.1.10 | Bacillus_toyonensis_BAG1O_2__.RAST.CDS.1349 and unknown genes | -
Farnesyltranstransferase | Farnesyl diphosphate + Isopentenyl diphosphate => 2-trans,6-trans,10-trans-geranylgeranyl diphosphate(3-) + Diphosphate | cytosol | 2.5.1.29 | Bacillus_toyonensis_BAG1O_2__.RAST.CDS.4050 or Bacillus_toyonensis_BAG1O_2__.RAST.CDS.4052 | -
Farnesyltranstransferase (Trans, Trans, Cis-Geranylgeranyl Diphosphate-Generating) | Farnesyl diphosphate + Isopentenyl diphosphate => Diphosphate + trans,trans,cis-Geranylgeranyl diphosphate | cytosol | 2.5.1.- | Bacillus_toyonensis_BAG1O_2__.RAST.CDS.1728 | -

Genes: Bacillus_toyonensis_BAG1O_2__.RAST.CDS.1349, Bacillus_toyonensis_BAG1O_2__.RAST.CDS.4050, Bacillus_toyonensis_BAG1O_2__.RAST.CDS.4052, Bacillus_toyonensis_BAG1O_2__.RAST.CDS.1728

Subsystem: Cholesterol metabolism